A KEGG organism pathway
Organism: Enterobacteriaceae bacterium S05 (Prokaryotes > Bacteria > Enterobacteria > unclassified Enterobacteriaceae) (part 3 of 11)
Projected from a reference pathway through KEGG orthologs, so not all of it need apply to this organism.

Reaction sequence 15:
Alternative to steps 3-4: Adenosyl cobyrinate hexaamide <=> Adenosyl cobinamide phosphate. Adenosyl cobyrinate hexaamide + D-1-Aminopropan-2-ol O-phosphate + ATP <=> Adenosyl cobinamide phosphate + ADP + Orthophosphate (R06529, EC 6.3.1.10). Catalysed by adenosylcobinamide-phosphate synthase: CUC76_20315.
Step 5: Adenosyl cobinamide phosphate <=> Adenosine-GDP-cobinamide. Adenosyl cobinamide phosphate + GTP <=> Adenosine-GDP-cobinamide + Diphosphate (R05222, EC 2.7.7.62). Catalysed by adenosylcobinamide kinase / adenosylcobinamide-phosphate guanylyltransferase: CUC76_20395.
Step 6: New starting compound: Dimethylbenzimidazole <=> N1-(5-Phospho-alpha-D-ribosyl)-5,6-dimethylbenzimidazole. Nicotinate D-ribonucleotide + Dimethylbenzimidazole <=> Nicotinate + N1-(5-Phospho-alpha-D-ribosyl)-5,6-dimethylbenzimidazole + H+ (R04148, EC 2.4.2.21). Catalysed by nicotinate-nucleotide--dimethylbenzimidazole phosphoribosyltransferase: cobT (CUC76_20400), cobT (CUC76_24135).
Step 7: N1-(5-Phospho-alpha-D-ribosyl)-5,6-dimethylbenzimidazole <=> alpha-Ribazole. N1-(5-Phospho-alpha-D-ribosyl)-5,6-dimethylbenzimidazole + H2O <=> alpha-Ribazole + Orthophosphate (R04594, EC 3.1.3.73). Catalysed by alpha-ribazole phosphatase: CUC76_08035.
Step 8: Adenosine-GDP-cobinamide + alpha-Ribazole <=> Cobamide coenzyme. Cobamide coenzyme + GMP <=> Adenosine-GDP-cobinamide + alpha-Ribazole (R05223, EC 2.7.8.26). Catalysed by adenosylcobinamide-GDP ribazoletransferase: CUC76_24130.

Reaction sequence 16:
Step 1: Malonyl-[acyl-carrier protein] <=> Malonyl-[acp] methyl ester. S-Adenosyl-L-methionine + Malonyl-[acyl-carrier protein] <=> S-Adenosyl-L-homocysteine + Malonyl-[acp] methyl ester (R09543, EC 2.1.1.197). Catalysed by malonyl-CoA O-methyltransferase: CUC76_07350.
Step 2: Malonyl-[acp] methyl ester <=> 3-Ketoglutaryl-[acp] methyl ester. Malonyl-[acp] methyl ester + Malonyl-[acyl-carrier protein] <=> 3-Ketoglutaryl-[acp] methyl ester + CO2 + Acyl-carrier protein (R10115, EC 2.3.1.179, 2.3.1.41). Catalysed by 3-oxoacyl-[acyl-carrier-protein] synthase I: CUC76_16995, CUC76_22800; 3-oxoacyl-[acyl-carrier-protein] synthase II: fabF, CUC76_05765, CUC76_16980.
Step 3: 3-Ketoglutaryl-[acp] methyl ester <=> 3-Hydroxyglutaryl-[acp] methyl ester. 3-Ketoglutaryl-[acp] methyl ester + NADPH + H+ <=> 3-Hydroxyglutaryl-[acp] methyl ester + NADP+ (R10116, EC 1.1.1.100). Catalysed by 3-oxoacyl-[acyl-carrier protein] reductase: CUC76_05775, CUC76_16985, CUC76_21585.
Step 4: 3-Hydroxyglutaryl-[acp] methyl ester <=> Enoylglutaryl-[acp] methyl ester. 3-Hydroxyglutaryl-[acp] methyl ester <=> Enoylglutaryl-[acp] methyl ester + H2O (R10117, EC 4.2.1.59). Catalysed by 3-hydroxyacyl-[acyl-carrier-protein] dehydratase: fabZ.
Step 5: Enoylglutaryl-[acp] methyl ester <=> Glutaryl-[acp] methyl ester. Enoylglutaryl-[acp] methyl ester + NADPH + H+ <=> Glutaryl-[acp] methyl ester + NADP+ (R10118, EC 1.3.1.10). Catalysed by enoyl-[acyl-carrier protein] reductase I: CUC76_04265.
Step 6: Glutaryl-[acp] methyl ester <=> 3-Ketopimeloyl-[acp] methyl ester. Glutaryl-[acp] methyl ester + Malonyl-[acyl-carrier protein] <=> 3-Ketopimeloyl-[acp] methyl ester + CO2 + Acyl-carrier protein (R10119, EC 2.3.1.179, 2.3.1.41). Catalysed by 3-oxoacyl-[acyl-carrier-protein] synthase I: CUC76_16995, CUC76_22800; 3-oxoacyl-[acyl-carrier-protein] synthase II: fabF, CUC76_05765, CUC76_16980.
Step 7: 3-Ketopimeloyl-[acp] methyl ester <=> 3-Hydroxypimeloyl-[acp] methyl ester. 3-Ketopimeloyl-[acp] methyl ester + NADPH + H+ <=> 3-Hydroxypimeloyl-[acp] methyl ester + NADP+ (R10120, EC 1.1.1.100). Catalysed by 3-oxoacyl-[acyl-carrier protein] reductase: CUC76_05775, CUC76_16985, CUC76_21585.
Step 8: 3-Hydroxypimeloyl-[acp] methyl ester <=> Enoylpimeloyl-[acp] methyl ester. 3-Hydroxypimeloyl-[acp] methyl ester <=> Enoylpimeloyl-[acp] methyl ester + H2O (R10121, EC 4.2.1.59). Catalysed by 3-hydroxyacyl-[acyl-carrier-protein] dehydratase: fabZ.
Step 9: Enoylpimeloyl-[acp] methyl ester <=> Pimeloyl-[acyl-carrier protein] methyl ester. Enoylpimeloyl-[acp] methyl ester + NADPH + H+ <=> Pimeloyl-[acyl-carrier protein] methyl ester + NADP+ (R10122, EC 1.3.1.10). Catalysed by enoyl-[acyl-carrier protein] reductase I: CUC76_04265.
Step 10: Pimeloyl-[acyl-carrier protein] methyl ester <=> Pimeloyl-[acyl-carrier protein]. Pimeloyl-[acyl-carrier protein] methyl ester + H2O <=> Pimeloyl-[acyl-carrier protein] + Methanol (R09725, EC 3.1.1.85). Catalysed by pimeloyl-[acyl-carrier protein] methyl ester esterase: CUC76_17350.

Reaction sequence 17:
Step 1: GTP <=> 2,5-Diamino-6-(5-phospho-D-ribosylamino)pyrimidin-4(3H)-one. GTP + 4 H2O <=> Formate + 2,5-Diamino-6-(5-phospho-D-ribosylamino)pyrimidin-4(3H)-one + 2 Orthophosphate (R00425, EC 3.5.4.25). Catalysed by GTP cyclohydrolase II: ribA (CUC76_04320).
Step 2: 2,5-Diamino-6-(5-phospho-D-ribosylamino)pyrimidin-4(3H)-one <=> 5-Amino-6-(5'-phosphoribosylamino)uracil. 2,5-Diamino-6-(5-phospho-D-ribosylamino)pyrimidin-4(3H)-one + H2O <=> 5-Amino-6-(5'-phosphoribosylamino)uracil + Ammonia (R03459, EC 3.5.4.26). Catalysed by diaminohydroxyphosphoribosylaminopyrimidine deaminase / 5-amino-6-(5-phosphoribosylamino)uracil reductase: ribD (CUC76_09760).
Step 3: 5-Amino-6-(5'-phosphoribosylamino)uracil <=> 5-Amino-6-(5'-phospho-D-ribitylamino)uracil. 5-Amino-6-(5'-phospho-D-ribitylamino)uracil + NADP+ <=> 5-Amino-6-(5'-phosphoribosylamino)uracil + NADPH + H+ (R03458, EC 1.1.1.193). Catalysed by diaminohydroxyphosphoribosylaminopyrimidine deaminase / 5-amino-6-(5-phosphoribosylamino)uracil reductase: ribD.
Step 4: 5-Amino-6-(5'-phospho-D-ribitylamino)uracil <=> 5-Amino-6-(1-D-ribitylamino)uracil. 5-Amino-6-(5'-phospho-D-ribitylamino)uracil + H2O <=> 5-Amino-6-(1-D-ribitylamino)uracil + Orthophosphate (R07280, EC 3.1.3.104). Catalysed by FMN hydrolase / 5-amino-6-(5-phospho-D-ribitylamino)uracil phosphatase: CUC76_06945; FMN hydrolase / 5-amino-6-(5-phospho-D-ribitylamino)uracil phosphatase: CUC76_14555.
Step 5: New starting compound: D-Ribulose 5-phosphate <=> L-3,4-Dihydroxybutan-2-one 4-phosphate. D-Ribulose 5-phosphate <=> L-3,4-Dihydroxybutan-2-one 4-phosphate + Formate (R07281, EC 4.1.99.12). Catalysed by 3,4-dihydroxy 2-butanone 4-phosphate synthase: ribB (CUC76_19035).
Step 6: 5-Amino-6-(1-D-ribitylamino)uracil + L-3,4-Dihydroxybutan-2-one 4-phosphate <=> 6,7-Dimethyl-8-(D-ribityl)lumazine. 5-Amino-6-(1-D-ribitylamino)uracil + L-3,4-Dihydroxybutan-2-one 4-phosphate <=> 6,7-Dimethyl-8-(D-ribityl)lumazine + 2 H2O + Orthophosphate (R04457, EC 2.5.1.78). Catalysed by 6,7-dimethyl-8-ribityllumazine synthase: CUC76_09755.
Step 7: 6,7-Dimethyl-8-(D-ribityl)lumazine <=> Riboflavin. 2 6,7-Dimethyl-8-(D-ribityl)lumazine <=> Riboflavin + 5-Amino-6-(1-D-ribitylamino)uracil (R00066, EC 2.5.1.9). Catalysed by riboflavin synthase: CUC76_01095.
Step 8: Riboflavin <=> FMN. ATP + Riboflavin <=> ADP + FMN (R00549, EC 2.7.1.26). Catalysed by riboflavin kinase / FMN adenylyltransferase: CUC76_11580.
Step 9: FMN <=> FAD. ATP + FMN <=> Diphosphate + FAD (R00161, EC 2.7.7.2). Catalysed by riboflavin kinase / FMN adenylyltransferase: CUC76_11580.

Reaction sequence 18:
Step 1: Chorismate <=> Isochorismate (R01717, EC 5.4.4.2). Catalysed by isochorismate synthase: CUC76_08350; menaquinone-specific isochorismate synthase: CUC76_23065.
Step 2: Isochorismate <=> 2-Succinyl-5-enolpyruvyl-6-hydroxy-3-cyclohexene-1-carboxylate. Isochorismate + 2-Oxoglutarate <=> 2-Succinyl-5-enolpyruvyl-6-hydroxy-3-cyclohexene-1-carboxylate + CO2 (R08165, EC 2.2.1.9). Catalysed by 2-succinyl-5-enolpyruvyl-6-hydroxy-3-cyclohexene-1-carboxylate synthase: CUC76_23070.
Step 3: 2-Succinyl-5-enolpyruvyl-6-hydroxy-3-cyclohexene-1-carboxylate <=> (1R,6R)-6-Hydroxy-2-succinylcyclohexa-2,4-diene-1-carboxylate. 2-Succinyl-5-enolpyruvyl-6-hydroxy-3-cyclohexene-1-carboxylate <=> (1R,6R)-6-Hydroxy-2-succinylcyclohexa-2,4-diene-1-carboxylate + Pyruvate (R08166, EC 4.2.99.20). Catalysed by 2-succinyl-6-hydroxy-2,4-cyclohexadiene-1-carboxylate synthase: CUC76_23075.
Step 4: (1R,6R)-6-Hydroxy-2-succinylcyclohexa-2,4-diene-1-carboxylate <=> 2-Succinylbenzoate. 2-Succinylbenzoate + H2O <=> (1R,6R)-6-Hydroxy-2-succinylcyclohexa-2,4-diene-1-carboxylate (R04031, EC 4.2.1.113). Catalysed by o-succinylbenzoate synthase: CUC76_23085.
Step 5: 2-Succinylbenzoate <=> 2-Succinylbenzoyl-CoA. ATP + 2-Succinylbenzoate + CoA <=> AMP + Diphosphate + 2-Succinylbenzoyl-CoA (R04030, EC 6.2.1.26). Catalysed by o-succinylbenzoate---CoA ligase: CUC76_23090.
Step 6: 2-Succinylbenzoyl-CoA <=> 1,4-Dihydroxy-2-naphthoyl-CoA. 2-Succinylbenzoyl-CoA <=> 1,4-Dihydroxy-2-naphthoyl-CoA + H2O (R07263, EC 4.1.3.36). Catalysed by naphthoate synthase: CUC76_23080.
Step 7: 1,4-Dihydroxy-2-naphthoyl-CoA <=> 1,4-Dihydroxy-2-naphthoate. 1,4-Dihydroxy-2-naphthoyl-CoA + H2O <=> 1,4-Dihydroxy-2-naphthoate + CoA (R07262, EC 3.1.2.28). Catalysed by 1,4-dihydroxy-2-naphthoyl-CoA hydrolase: CUC76_00195.
Step 8: 1,4-Dihydroxy-2-naphthoate + all-trans-Polyprenyl diphosphate <=> Demethylmenaquinol. all-trans-Polyprenyl diphosphate + 1,4-Dihydroxy-2-naphthoate <=> Demethylmenaquinol + Diphosphate + CO2 (R10757, EC 2.5.1.74). Catalysed by 1,4-dihydroxy-2-naphthoate polyprenyltransferase: CUC76_14990.
Step 9: Demethylmenaquinol <=> Menaquinol. Demethylmenaquinol + S-Adenosyl-L-methionine <=> Menaquinol + S-Adenosyl-L-homocysteine (R09736, EC 2.1.1.163). Catalysed by demethylmenaquinone methyltransferase / 2-methoxy-6-polyprenyl-1,4-benzoquinol methylase: CUC76_14465.

Reaction sequence 19:
Step 1: Chorismate <=> 4-Hydroxybenzoate. 4-Hydroxybenzoate + Pyruvate <=> Chorismate (R01302, EC 4.1.3.40). Catalysed by chorismate lyase: CUC76_13955.
Step 2: 4-Hydroxybenzoate + all-trans-Polyprenyl diphosphate <=> 4-Hydroxy-3-polyprenylbenzoate. all-trans-Polyprenyl diphosphate + 4-Hydroxybenzoate <=> 4-Hydroxy-3-polyprenylbenzoate + Diphosphate (R05000, EC 2.5.1.39). Catalysed by 4-hydroxybenzoate polyprenyltransferase: ubiA (CUC76_13950).
Step 3: 4-Hydroxy-3-polyprenylbenzoate <=> 2-Polyprenylphenol. 2-Polyprenylphenol + CO2 <=> 4-Hydroxy-3-polyprenylbenzoate (R04985, EC 4.1.1.98). Catalysed by 4-hydroxy-3-polyprenylbenzoate decarboxylase: CUC76_14425; flavin prenyltransferase: CUC76_20770, CUC76_22860.
Step 4: 2-Polyprenylphenol <=> 2-Polyprenyl-6-hydroxyphenol. 2-Polyprenylphenol + NADPH + H+ + Oxygen <=> 2-Polyprenyl-6-hydroxyphenol + NADP+ + H2O (R08768, EC 1.14.13.240). Catalysed by 2-polyprenylphenol 6-hydroxylase: CUC76_19585.
Step 5: 2-Polyprenyl-6-hydroxyphenol <=> 2-Polyprenyl-6-methoxyphenol. 2-Polyprenyl-6-hydroxyphenol + S-Adenosyl-L-methionine <=> 2-Polyprenyl-6-methoxyphenol + S-Adenosyl-L-homocysteine (R08769, EC 2.1.1.222). Catalysed by 2-polyprenyl-6-hydroxyphenyl methylase / 3-demethylubiquinone-9 3-methyltransferase: CUC76_23210.
Step 6: 2-Polyprenyl-6-methoxyphenol <=> 2-Methoxy-6-all-trans-polyprenyl-1,4-benzoquinol. 2-Polyprenyl-6-methoxyphenol + Oxygen <=> 2-Methoxy-6-all-trans-polyprenyl-1,4-benzoquinol + H2O (R12658, EC 1.14.13.-). Catalysed by 2-octaprenyl-6-methoxyphenol hydroxylase: CUC76_19580.
Step 7: 2-Methoxy-6-all-trans-polyprenyl-1,4-benzoquinol <=> 5-Methoxy-2-methyl-3-(all-trans-polyprenyl)benzene-1,4-diol. S-Adenosyl-L-methionine + 2-Methoxy-6-all-trans-polyprenyl-1,4-benzoquinol <=> S-Adenosyl-L-homocysteine + 5-Methoxy-2-methyl-3-(all-trans-polyprenyl)benzene-1,4-diol (R09737, EC 2.1.1.201). Catalysed by demethylmenaquinone methyltransferase / 2-methoxy-6-polyprenyl-1,4-benzoquinol methylase: CUC76_14465.
Step 8: 5-Methoxy-2-methyl-3-(all-trans-polyprenyl)benzene-1,4-diol <=> 3-Demethylubiquinol. 5-Methoxy-2-methyl-3-(all-trans-polyprenyl)benzene-1,4-diol + Reduced acceptor + Oxygen <=> 3-Demethylubiquinol + Acceptor + H2O (R12067, EC 1.14.99.60). Catalysed by 3-demethoxyubiquinol 3-hydroxylase: ubiF (CUC76_07950).
Step 9: 3-Demethylubiquinol <=> Ubiquinol. S-Adenosyl-L-methionine + 3-Demethylubiquinol <=> S-Adenosyl-L-homocysteine + Ubiquinol (R12657, EC 2.1.1.64). Catalysed by 2-polyprenyl-6-hydroxyphenyl methylase / 3-demethylubiquinone-9 3-methyltransferase: CUC76_23210.

Reaction sequence 20:
Step 1: D-Glyceraldehyde 3-phosphate + Pyruvate <=> 1-Deoxy-D-xylulose 5-phosphate. Pyruvate + D-Glyceraldehyde 3-phosphate <=> 1-Deoxy-D-xylulose 5-phosphate + CO2 (R05636, EC 2.2.1.7). Catalysed by 1-deoxy-D-xylulose-5-phosphate synthase: CUC76_09730.
Step 2: 1-Deoxy-D-xylulose 5-phosphate <=> 2-C-Methyl-D-erythritol 4-phosphate. 2-C-Methyl-D-erythritol 4-phosphate + NADP+ <=> 1-Deoxy-D-xylulose 5-phosphate + NADPH + H+ (R05688, EC 1.1.1.267). Catalysed by 1-deoxy-D-xylulose-5-phosphate reductoisomerase: CUC76_10685.
Step 3: 2-C-Methyl-D-erythritol 4-phosphate <=> 4-(Cytidine 5'-diphospho)-2-C-methyl-D-erythritol. 2-C-Methyl-D-erythritol 4-phosphate + CTP <=> 4-(Cytidine 5'-diphospho)-2-C-methyl-D-erythritol + Diphosphate (R05633, EC 2.7.7.60). Catalysed by 2-C-methyl-D-erythritol 4-phosphate cytidylyltransferase: CUC76_20715.
Step 4: 4-(Cytidine 5'-diphospho)-2-C-methyl-D-erythritol <=> 2-Phospho-4-(cytidine 5'-diphospho)-2-C-methyl-D-erythritol. 4-(Cytidine 5'-diphospho)-2-C-methyl-D-erythritol + ATP <=> 2-Phospho-4-(cytidine 5'-diphospho)-2-C-methyl-D-erythritol + ADP (R05634, EC 2.7.1.148). Catalysed by 4-diphosphocytidyl-2-C-methyl-D-erythritol kinase: CUC76_25285.
Step 5: 2-Phospho-4-(cytidine 5'-diphospho)-2-C-methyl-D-erythritol <=> 2-C-Methyl-D-erythritol 2,4-cyclodiphosphate. 2-Phospho-4-(cytidine 5'-diphospho)-2-C-methyl-D-erythritol <=> 2-C-Methyl-D-erythritol 2,4-cyclodiphosphate + CMP (R05637, EC 4.6.1.12). Catalysed by 2-C-methyl-D-erythritol 2,4-cyclodiphosphate synthase: CUC76_20720.
Step 6: 2-C-Methyl-D-erythritol 2,4-cyclodiphosphate <=> 1-Hydroxy-2-methyl-2-butenyl 4-diphosphate. 2-C-Methyl-D-erythritol 2,4-cyclodiphosphate + 2 Reduced ferredoxin <=> 1-Hydroxy-2-methyl-2-butenyl 4-diphosphate + H2O + 2 Oxidized ferredoxin (R08689, EC 1.17.7.1). Catalysed by (E)-4-hydroxy-3-methylbut-2-enyl-diphosphate synthase: CUC76_22155. Alternatively: 1-Hydroxy-2-methyl-2-butenyl 4-diphosphate + H2O + Oxidized flavodoxin <=> 2-C-Methyl-D-erythritol 2,4-cyclodiphosphate + Reduced flavodoxin (R10859, EC 1.17.7.3). Catalysed by (E)-4-hydroxy-3-methylbut-2-enyl-diphosphate synthase: CUC76_22155.
Step 7: 1-Hydroxy-2-methyl-2-butenyl 4-diphosphate <=> Isopentenyl diphosphate. 1-Hydroxy-2-methyl-2-butenyl 4-diphosphate + 2 Reduced ferredoxin + 2 H+ <=> Isopentenyl diphosphate + 2 Oxidized ferredoxin + H2O (R05884, EC 1.17.7.4). Catalysed by 4-hydroxy-3-methylbut-2-en-1-yl diphosphate reductase: CUC76_11560.
Step 8: Isopentenyl diphosphate <=> Dimethylallyl diphosphate (R01123, EC 5.3.3.2). Catalysed by isopentenyl-diphosphate Delta-isomerase: CUC76_19695.

Reaction sequence 21 (genes listed for only part of it):
Step 1: Sulfur-carrier protein <=> Adenylyl-[sulfur-carrier protein]. Sulfur-carrier protein + ATP <=> Adenylyl-[sulfur-carrier protein] + Diphosphate (R07459, EC 2.7.7.73). Catalysed by sulfur carrier protein ThiS adenylyltransferase: thiF (CUC76_14225).
Step 2: Adenylyl-[sulfur-carrier protein] <=> Thiocarboxy-[sulfur-carrier protein]. [Enzyme]-S-sulfanylcysteine + Adenylyl-[sulfur-carrier protein] + Reduced acceptor <=> AMP + Thiocarboxy-[sulfur-carrier protein] + [Enzyme]-cysteine + Acceptor (R07461, EC 2.8.1.4). Catalysed by tRNA uracil 4-sulfurtransferase: CUC76_09715.
Step 3: New starting compound: L-Tyrosine <=> Iminoglycine. L-Tyrosine + S-Adenosyl-L-methionine + Reduced acceptor <=> Iminoglycine + 4-Cresol + 5'-Deoxyadenosine + L-Methionine + Acceptor (R10246, EC 4.1.99.19). Catalysed by 2-iminoacetate synthase: CUC76_14240.
Step 4: 1-Deoxy-D-xylulose 5-phosphate + Iminoglycine + Thiocarboxy-[sulfur-carrier protein] <=> 2-[(2R,5Z)-2-Carboxy-4-methylthiazol-5(2H)-ylidene]ethyl phosphate. 1-Deoxy-D-xylulose 5-phosphate + Iminoglycine + Thiocarboxy-[sulfur-carrier protein] <=> 2-[(2R,5Z)-2-Carboxy-4-methylthiazol-5(2H)-ylidene]ethyl phosphate + Sulfur-carrier protein + 2 H2O (R10247, EC 2.8.1.10). Catalysed by thiazole synthase: CUC76_14235.
Step 5: 2-[(2R,5Z)-2-Carboxy-4-methylthiazol-5(2H)-ylidene]ethyl phosphate <=> 2-(2-Carboxy-4-methylthiazol-5-yl)ethyl phosphate. Reaction R09977. No gene is listed for this step.
Step 6: New starting compound: Aminoimidazole ribotide <=> 4-Amino-2-methyl-5-(phosphooxymethyl)pyrimidine. Aminoimidazole ribotide + S-Adenosyl-L-methionine <=> 4-Amino-2-methyl-5-(phosphooxymethyl)pyrimidine + 5'-Deoxyadenosine + L-Methionine + Formate + CO (R03472, EC 4.1.99.17). Catalysed by phosphomethylpyrimidine synthase: CUC76_14215.
Step 7: 4-Amino-2-methyl-5-(phosphooxymethyl)pyrimidine <=> 4-Amino-5-hydroxymethyl-2-methylpyrimidine diphosphate. ATP + 4-Amino-2-methyl-5-(phosphooxymethyl)pyrimidine <=> ADP + 4-Amino-5-hydroxymethyl-2-methylpyrimidine diphosphate (R04509, EC 2.7.4.7). Catalysed by hydroxymethylpyrimidine/phosphomethylpyrimidine kinase: thiD (CUC76_23730).
Step 8: 4-Amino-5-hydroxymethyl-2-methylpyrimidine diphosphate + 2-(2-Carboxy-4-methylthiazol-5-yl)ethyl phosphate <=> Thiamin monophosphate. 4-Amino-5-hydroxymethyl-2-methylpyrimidine diphosphate + 2-(2-Carboxy-4-methylthiazol-5-yl)ethyl phosphate <=> Thiamin monophosphate + Diphosphate + CO2 (R10712, EC 2.5.1.3). Catalysed by thiamine-phosphate pyrophosphorylase: CUC76_14220.
Step 9: Thiamin monophosphate <=> Thiamin diphosphate. ATP + Thiamin monophosphate <=> ADP + Thiamin diphosphate (R00617, EC 2.7.4.16). Catalysed by thiamine-monophosphate kinase: CUC76_09745.

Reaction sequence 22:
Step 1: ADP <=> dADP. dADP + Thioredoxin disulfide + H2O <=> Thioredoxin + ADP (R02017, EC 1.17.4.1). Catalysed by ribonucleoside-diphosphate reductase alpha chain: CUC76_21275, CUC76_23200; ribonucleoside-diphosphate reductase beta chain: nrdF (CUC76_21270), CUC76_23195.
Step 2: dADP <=> dATP. ATP + dADP <=> ADP + dATP (R01137, EC 2.7.4.6). Catalysed by nucleoside-diphosphate kinase: CUC76_22135.
Step 3: New starting compound: GDP <=> dGDP. dGDP + Thioredoxin disulfide + H2O <=> GDP + Thioredoxin (R02019, EC 1.17.4.1). Catalysed by ribonucleoside-diphosphate reductase alpha chain: CUC76_21275, CUC76_23200; ribonucleoside-diphosphate reductase beta chain: nrdF, CUC76_23195.
Step 4: dGDP <=> dGTP. ATP + dGDP <=> ADP + dGTP (R01857, EC 2.7.4.6). Catalysed by nucleoside-diphosphate kinase: CUC76_22135.
Step 5: New starting compound: CDP <=> dCDP. dCDP + Thioredoxin disulfide + H2O <=> Thioredoxin + CDP (R02024, EC 1.17.4.1). Catalysed by ribonucleoside-diphosphate reductase alpha chain: CUC76_21275, CUC76_23200; ribonucleoside-diphosphate reductase beta chain: nrdF, CUC76_23195.
Step 6: dCDP <=> dCTP. ATP + dCDP <=> ADP + dCTP (R02326, EC 2.7.4.6). Catalysed by nucleoside-diphosphate kinase: CUC76_22135.
Step 7: New starting compound: UDP <=> dUDP. dUDP + Thioredoxin disulfide + H2O <=> Thioredoxin + UDP (R02018, EC 1.17.4.1). Catalysed by ribonucleoside-diphosphate reductase alpha chain: CUC76_21275, CUC76_23200; ribonucleoside-diphosphate reductase beta chain: nrdF, CUC76_23195.
Step 8: dUDP <=> dUTP. ATP + dUDP <=> ADP + dUTP (R02331, EC 2.7.4.6). Catalysed by nucleoside-diphosphate kinase: CUC76_22135.

Reaction sequence 23:
Step 1: Oxaloacetate <=> Phosphoenolpyruvate. ATP + Oxaloacetate <=> ADP + Phosphoenolpyruvate + CO2 (R00341, EC 4.1.1.49). Catalysed by phosphoenolpyruvate carboxykinase (ATP): pckA (CUC76_17395), pckA (CUC76_25185).
Step 2: Phosphoenolpyruvate <=> 2-Phospho-D-glycerate. Reaction R00658 (CUC76_20640), as in step 9 of reaction sequence 12.
Step 3: 2-Phospho-D-glycerate <=> 3-Phospho-D-glycerate. Reaction R01518 (CUC76_07545, CUC76_16340, CUC76_11720), as in step 8 of reaction sequence 12.
Step 4: 3-Phospho-D-glycerate <=> 3-Phospho-D-glyceroyl phosphate. Reaction R01512 (pgk), as in step 7 of reaction sequence 12.
Step 5: 3-Phospho-D-glyceroyl phosphate <=> D-Glyceraldehyde 3-phosphate. Reaction R01061 (gap, CUC76_04715), as in step 6 of reaction sequence 12.
Step 6: D-Glyceraldehyde 3-phosphate <=> Glycerone phosphate. Reaction R01015 (CUC76_16115), as in step 5 of reaction sequence 12.
Step 7: Glycerone phosphate + D-Glyceraldehyde 3-phosphate <=> D-Fructose 1,6-bisphosphate. Reaction R01068 (fba, CUC76_15150, CUC76_19520, CUC76_23735), as in step 4 of reaction sequence 12.
Step 8: D-Fructose 1,6-bisphosphate <=> D-Fructose 6-phosphate. D-Fructose 1,6-bisphosphate + H2O <=> D-Fructose 6-phosphate + Orthophosphate (R00762, EC 3.1.3.11). Catalysed by fructose-1,6-bisphosphatase II: glpX (CUC76_16135); fructose-1,6-bisphosphatase I: CUC76_12930.

Reaction sequence 24:
Step 1: Benzoate <=> (1R,6S)-1,6-Dihydroxycyclohexa-2,4-diene-1-carboxylate. Benzoate + NADH + H+ + Oxygen <=> (1R,6S)-1,6-Dihydroxycyclohexa-2,4-diene-1-carboxylate + NAD+ (R05621, EC 1.14.12.10). Catalysed by benzoate/toluate 1,2-dioxygenase subunit alpha: CUC76_01760; benzoate/toluate 1,2-dioxygenase subunit beta: benB (CUC76_01765); benzoate/toluate 1,2-dioxygenase reductase component: CUC76_01770.
Step 2: (1R,6S)-1,6-Dihydroxycyclohexa-2,4-diene-1-carboxylate <=> Catechol. (1R,6S)-1,6-Dihydroxycyclohexa-2,4-diene-1-carboxylate + NAD+ <=> Catechol + NADH + CO2 + H+ (R00813, EC 1.3.1.25). Catalysed by dihydroxycyclohexadiene carboxylate dehydrogenase: benD (CUC76_01775).
Step 3: New starting compound: Toluate <=> cis-1,2-Dihydroxy-4-methylcyclohexa-3,5-diene-1-carboxylate. Toluate + Oxygen + NADH + H+ <=> cis-1,2-Dihydroxy-4-methylcyclohexa-3,5-diene-1-carboxylate + NAD+ (R05290, EC 1.14.12.-). Catalysed by benzoate/toluate 1,2-dioxygenase subunit alpha: CUC76_01760; benzoate/toluate 1,2-dioxygenase subunit beta: benB; benzoate/toluate 1,2-dioxygenase reductase component: CUC76_01770.
Step 4: cis-1,2-Dihydroxy-4-methylcyclohexa-3,5-diene-1-carboxylate <=> 4-Methylcatechol. cis-1,2-Dihydroxy-4-methylcyclohexa-3,5-diene-1-carboxylate + NAD+ <=> 4-Methylcatechol + CO2 + NADH + H+ (R05292, EC 1.3.1.67). Catalysed by dihydroxycyclohexadiene carboxylate dehydrogenase: benD.
Step 5: New starting compound: o-Toluate <=> 1,2-Dihydroxy-6-methylcyclohexa-3,5-dienecarboxylate. o-Toluate + Oxygen + NADH + H+ <=> 1,2-Dihydroxy-6-methylcyclohexa-3,5-dienecarboxylate + NAD+ (R05428, EC 1.14.12.-). Catalysed by benzoate/toluate 1,2-dioxygenase subunit alpha: CUC76_01760; benzoate/toluate 1,2-dioxygenase subunit beta: benB; benzoate/toluate 1,2-dioxygenase reductase component: CUC76_01770.
Step 6: 1,2-Dihydroxy-6-methylcyclohexa-3,5-dienecarboxylate <=> 2,3-Dihydroxytoluene. 1,2-Dihydroxy-6-methylcyclohexa-3,5-dienecarboxylate + NAD+ <=> 2,3-Dihydroxytoluene + NADH + CO2 + H+ (R05314, EC 1.3.1.68). Catalysed by dihydroxycyclohexadiene carboxylate dehydrogenase: benD.
Step 7: New starting compound: m-Methylbenzoate <=> 1,6-Dihydroxy-5-methylcyclohexa-2,4-dienecarboxylate. m-Methylbenzoate + NADH + Oxygen + H+ <=> 1,6-Dihydroxy-5-methylcyclohexa-2,4-dienecarboxylate + NAD+ (R05665, EC 1.14.12.-). Catalysed by benzoate/toluate 1,2-dioxygenase subunit alpha: CUC76_01760; benzoate/toluate 1,2-dioxygenase subunit beta: benB; benzoate/toluate 1,2-dioxygenase reductase component: CUC76_01770.
Step 8: 1,6-Dihydroxy-5-methylcyclohexa-2,4-dienecarboxylate <=> 2,3-Dihydroxytoluene. 1,6-Dihydroxy-5-methylcyclohexa-2,4-dienecarboxylate + NAD+ <=> 2,3-Dihydroxytoluene + CO2 + NADH + H+ (R05309, EC 1.3.1.-). Catalysed by dihydroxycyclohexadiene carboxylate dehydrogenase: benD.

Reaction sequence 25:
Step 1: L-Glutamyl-tRNA(Glu) <=> (S)-4-Amino-5-oxopentanoate. Reaction R04109 (CUC76_25295), as in step 2 of reaction sequence 9.
Step 2: (S)-4-Amino-5-oxopentanoate <=> 5-Aminolevulinate. Reaction R02272 (hemL), as in step 3 of reaction sequence 9.
Step 3: 5-Aminolevulinate <=> Porphobilinogen. Reaction R00036 (CUC76_10010), as in step 4 of reaction sequence 9.
Step 4: Porphobilinogen <=> Hydroxymethylbilane. Reaction R00084 (CUC76_14590), as in step 5 of reaction sequence 9.
Step 5: Hydroxymethylbilane <=> Uroporphyrinogen III. Reaction R03165 (CUC76_14595), as in step 6 of reaction sequence 9.
Step 6: Uroporphyrinogen III <=> Precorrin 2. 2 S-Adenosyl-L-methionine + Uroporphyrinogen III <=> 2 S-Adenosyl-L-homocysteine + Precorrin 2 (R03194, EC 2.1.1.107). Catalysed by uroporphyrin-III C-methyltransferase / precorrin-2 dehydrogenase / sirohydrochlorin ferrochelatase: cobA (CUC76_17495), cobA (CUC76_20685); uroporphyrin-III C-methyltransferase: CUC76_14600.
Step 7: Precorrin 2 <=> Sirohydrochlorin. Precorrin 2 + NAD+ <=> Sirohydrochlorin + NADH + H+ (R03947, EC 1.3.1.76). Catalysed by uroporphyrin-III C-methyltransferase / precorrin-2 dehydrogenase / sirohydrochlorin ferrochelatase: cobA.
Step 8: Sirohydrochlorin <=> Siroheme. Siroheme + 2 H+ <=> Fe2+ + Sirohydrochlorin (R02864, EC 4.99.1.4). Catalysed by uroporphyrin-III C-methyltransferase / precorrin-2 dehydrogenase / sirohydrochlorin ferrochelatase: cobA.

Reaction sequence 26:
Step 1: Chorismate <=> 4-Hydroxybenzoate. Reaction R01302 (CUC76_13955), as in step 1 of reaction sequence 19.
Step 2: 4-Hydroxybenzoate + all-trans-Polyprenyl diphosphate <=> 4-Hydroxy-3-polyprenylbenzoate. Reaction R05000 (ubiA), as in step 2 of reaction sequence 19.
Step 3: 4-Hydroxy-3-polyprenylbenzoate <=> 2-Polyprenylphenol. Reaction R04985 (CUC76_14425, CUC76_20770, CUC76_22860), as in step 3 of reaction sequence 19.
Step 4: 2-Polyprenylphenol <=> 2-Polyprenyl-6-hydroxyphenol. 2-Polyprenylphenol + Prephenate + Acceptor <=> 2-Polyprenyl-6-hydroxyphenol + Phenylpyruvate + CO2 + Reduced acceptor (R13439, EC 1.97.1.15). Catalysed by 2-(all-trans-polyprenyl)phenol 6-hydroxylase (prephenate) UbiU: CUC76_18485; 2-(all-trans-polyprenyl)phenol 6-hydroxylase (prephenate) UbiV: CUC76_18480.
Step 5: 2-Polyprenyl-6-hydroxyphenol <=> 2-Polyprenyl-6-methoxyphenol. Reaction R08769 (CUC76_23210), as in step 5 of reaction sequence 19.
Step 6: 2-Polyprenyl-6-methoxyphenol <=> 2-Methoxy-6-all-trans-polyprenyl-1,4-benzoquinol. 2-Polyprenyl-6-methoxyphenol + Prephenate + Acceptor <=> 2-Methoxy-6-all-trans-polyprenyl-1,4-benzoquinol + Phenylpyruvate + CO2 + Reduced acceptor (R13440, EC 1.97.1.15). Catalysed by 2-(all-trans-polyprenyl)phenol 6-hydroxylase (prephenate) UbiU: CUC76_18485; 2-(all-trans-polyprenyl)phenol 6-hydroxylase (prephenate) UbiV: CUC76_18480.
Step 7: 2-Methoxy-6-all-trans-polyprenyl-1,4-benzoquinol <=> 5-Methoxy-2-methyl-3-(all-trans-polyprenyl)benzene-1,4-diol. Reaction R09737 (CUC76_14465), as in step 7 of reaction sequence 19.
Step 8: 5-Methoxy-2-methyl-3-(all-trans-polyprenyl)benzene-1,4-diol <=> 3-Demethylubiquinol. 5-Methoxy-2-methyl-3-(all-trans-polyprenyl)benzene-1,4-diol + Prephenate + Acceptor <=> 3-Demethylubiquinol + Phenylpyruvate + CO2 + Reduced acceptor (R13441, EC 1.97.1.15). Catalysed by 2-(all-trans-polyprenyl)phenol 6-hydroxylase (prephenate) UbiU: CUC76_18485; 2-(all-trans-polyprenyl)phenol 6-hydroxylase (prephenate) UbiV: CUC76_18480.
Step 9: 3-Demethylubiquinol <=> Ubiquinol. Reaction R12657 (CUC76_23210), as in step 9 of reaction sequence 19.

Reaction sequence 27:
Step 1: GTP <=> Formamidopyrimidine nucleoside triphosphate. Reaction R00428 (CUC76_23495), as in step 1 of reaction sequence 3.
Step 2: Formamidopyrimidine nucleoside triphosphate <=> 2,5-Diaminopyrimidine nucleoside triphosphate. Reaction R05046 (CUC76_23495), as in step 2 of reaction sequence 3.
Step 3: 2,5-Diaminopyrimidine nucleoside triphosphate <=> 2,5-Diamino-6-(5'-triphosphoryl-3',4'-trihydroxy-2'-oxopentyl)-amino-4-oxopyrimidine. Reaction R05048 (CUC76_23495), as in step 3 of reaction sequence 3.
Step 4: 2,5-Diamino-6-(5'-triphosphoryl-3',4'-trihydroxy-2'-oxopentyl)-amino-4-oxopyrimidine <=> 7,8-Dihydroneopterin 3'-triphosphate. Reaction R04639 (CUC76_23495), as in step 4 of reaction sequence 3.

Name of this pathway: Metabolic pathways - Enterobacteriaceae bacterium S05
KEGG pathway ebu01100
